One subsystem of SRR9222076.asm1 (Gibbons-Lab/2021_microbiome_course_data), a genome-scale metabolic model of an organism or community that the file does not name: 8 reactions and 5 genes.
The model file names no subsystems; reactions are grouped by the subsystem or pathway that their identifiers have in BiGG, VMH, KEGG or MetaCyc, so a group may be only a fragment of its pathway.

reaction | equation | compartment | EC | gene rule | PMID
Benzyl alcohol dehydrogenase | Benzyl alcohol + NAD+ ⇌ Benzaldehyde + H+ + NADH | cytosol | 1.1.1.1, 1.1.1.21, 1.1.1.90 | k141_39_33 | -
Benzaldehyde dehydrogenase | Benzaldehyde + H2O + NAD+ ⇌ Benzoate + 2 H+ + NADH | cytosol | 1.2.1.28, 1.2.1.29 | k141_159_48 | -
Benzylsuccinate synthase | Fumarate + Toluene ⇌ Benzylsuccinate | cytosol | 4.1.99.11 | k141_159_1 | -
Benzylsuccinate CoA-transferase | Benzylsuccinate + Succinyl-CoA ⇌ Benzylsuccinyl-CoA + Succinate | cytosol | 2.8.3.15 | - | -
Benzylsuccinyl-CoA dehydrogenase | Benzylsuccinyl-CoA + FAD ⇌ FADH2 + E-Phenylitaconyl-CoA | cytosol | - | - | -
Phenylitaconyl-CoA hydratase | H2O + E-Phenylitaconyl-CoA ⇌ (Hydroxymethylphenyl)succinyl-CoA | cytosol | 4.2.1.- | - | -
2-[hydroxy(phenyl)methyl]-succinyl-CoA dehydrogenase | (Hydroxymethylphenyl)succinyl-CoA + NAD+ ⇌ H+ + NADH + O-Succinylbenzoyl-CoA | cytosol | - | k141_103_177 and k141_123_49 | -
4-hydroxybenzaldehyde dehydrogenase | 4-Hydroxybenzaldehyde + H2O + NAD+ ⇌ 4-Hydroxybenzoate + 2 H+ + NADH | cytosol | 1.2.1.28, 1.2.1.64 | k141_159_48 | -

Subsystem: Aromatic Compound degradation